Biotin metabolism - Salmonella enterica subsp. enterica serovar Paratyphi C
KEGG pathway sei00780
Organism: Salmonella enterica subsp. enterica serovar Paratyphi C (Prokaryotes > Bacteria > Enterobacteria > Salmonella)
Projected from a reference pathway through KEGG orthologs, so not all of it need apply to this organism.
Class: Metabolism > Metabolism of cofactors and vitamins

Biotin (vitamin H or vitamin B7) is the essential cofactor of biotin-dependent carboxylases, such as pyruvate carboxylase and acetyl-CoA carboxylase. Mammals cannot synthesize biotin, while in bacteria, fungi, and plants it is synthesized from pimelate thioester through different pathways. In E. coli and many organisms, pimelate thioester is derived from malonyl-ACP. The pathway starts with the methylation to malonyl-ACP methyl ester, followed by the fatty acid chain elongation cycle to form pimeloyl-ACP methyl ester, which is then demethylated to form pimeloyl-ACP. Pimeloyl-ACP is converted to biotin through the final four steps in the biotin bicyclic ring assembly, which are conserved among biotin-producing organisms. In B. subtilis, biotin is derived from pimeloyl-ACP formed by oxidative cleavage of long-chain acyl-ACPs. Some bacteria synthesize biotin from pimeloyl-CoA derived from pimelate. Biotin is covalently attached to biotin-dependent carboxylase by biotin protein ligase, also known as holocarboxylase synthase in mammals, to form an active holocarboxylase. After degradation of the biotinylated carboxylase into biocytin, it is further degraded by biotinidase to release free biotin, which is recycled in holocarboxylase synthesis. Biotin is catabolized by beta-oxidation of the valeric acid side chain or oxidation of sulfur in the heterocyclic ring.

## Pimeloyl-ACP biosynthesis, BioC-BioH pathway, malonyl-ACP => pimeloyl-ACP (module M00572, complete in this genome)
(1) Malonyl-[acyl-carrier protein] => Malonyl-[acp] methyl ester. S-Adenosyl-L-methionine + Malonyl-[acyl-carrier protein] <=> S-Adenosyl-L-homocysteine + Malonyl-[acp] methyl ester (R09543, EC 2.1.1.197). Catalysed by malonyl-CoA O-methyltransferase: bioC (SPC_0792).
(2) Malonyl-[acp] methyl ester => 3-Ketoglutaryl-[acp] methyl ester. Malonyl-[acp] methyl ester + Malonyl-[acyl-carrier protein] <=> 3-Ketoglutaryl-[acp] methyl ester + CO2 + Acyl-carrier protein (R10115, EC 2.3.1.179, 2.3.1.41). Catalysed by 3-oxoacyl-[acyl-carrier-protein] synthase I: fabB (SPC_1327); 3-oxoacyl-[acyl-carrier-protein] synthase II: fabF (SPC_2551).
(3) 3-Ketoglutaryl-[acp] methyl ester => 3-Hydroxyglutaryl-[acp] methyl ester. 3-Ketoglutaryl-[acp] methyl ester + NADPH + H+ <=> 3-Hydroxyglutaryl-[acp] methyl ester + NADP+ (R10116, EC 1.1.1.100). Catalysed by 3-oxoacyl-[acyl-carrier protein] reductase: fabG (SPC_2553).
(4) 3-Hydroxyglutaryl-[acp] methyl ester => Enoylglutaryl-[acp] methyl ester. 3-Hydroxyglutaryl-[acp] methyl ester <=> Enoylglutaryl-[acp] methyl ester + H2O (R10117, EC 4.2.1.59). Catalysed by 3-hydroxyacyl-[acyl-carrier-protein] dehydratase: fabZ (SPC_0243).
(5) Enoylglutaryl-[acp] methyl ester => Glutaryl-[acp] methyl ester. Enoylglutaryl-[acp] methyl ester + NADPH + H+ <=> Glutaryl-[acp] methyl ester + NADP+ (R10118, EC 1.3.1.10). Catalysed by enoyl-[acyl-carrier protein] reductase I: fabI (SPC_2032).
(6) Glutaryl-[acp] methyl ester => 3-Ketopimeloyl-[acp] methyl ester. Glutaryl-[acp] methyl ester + Malonyl-[acyl-carrier protein] <=> 3-Ketopimeloyl-[acp] methyl ester + CO2 + Acyl-carrier protein (R10119, EC 2.3.1.179, 2.3.1.41). Catalysed by 3-oxoacyl-[acyl-carrier-protein] synthase I: fabB; 3-oxoacyl-[acyl-carrier-protein] synthase II: fabF.
(7) 3-Ketopimeloyl-[acp] methyl ester => 3-Hydroxypimeloyl-[acp] methyl ester. 3-Ketopimeloyl-[acp] methyl ester + NADPH + H+ <=> 3-Hydroxypimeloyl-[acp] methyl ester + NADP+ (R10120, EC 1.1.1.100). Catalysed by 3-oxoacyl-[acyl-carrier protein] reductase: fabG.
(8) 3-Hydroxypimeloyl-[acp] methyl ester => Enoylpimeloyl-[acp] methyl ester. 3-Hydroxypimeloyl-[acp] methyl ester <=> Enoylpimeloyl-[acp] methyl ester + H2O (R10121, EC 4.2.1.59). Catalysed by 3-hydroxyacyl-[acyl-carrier-protein] dehydratase: fabZ.
(9) Enoylpimeloyl-[acp] methyl ester => Pimeloyl-[acyl-carrier protein] methyl ester. Enoylpimeloyl-[acp] methyl ester + NADPH + H+ <=> Pimeloyl-[acyl-carrier protein] methyl ester + NADP+ (R10122, EC 1.3.1.10). Catalysed by enoyl-[acyl-carrier protein] reductase I: fabI.
(10) Pimeloyl-[acyl-carrier protein] methyl ester => Pimeloyl-[acyl-carrier protein]. Pimeloyl-[acyl-carrier protein] methyl ester + H2O <=> Pimeloyl-[acyl-carrier protein] + Methanol (R09725, EC 3.1.1.85). Catalysed by pimeloyl-[acyl-carrier protein] methyl ester esterase: bioH (SPC_3579).

## Biotin biosynthesis, pimeloyl-ACP/CoA => biotin (module M00123, complete in this genome)
(1) Pimeloyl-[acyl-carrier protein] => 8-Amino-7-oxononanoate. Pimeloyl-[acyl-carrier protein] + L-Alanine <=> 8-Amino-7-oxononanoate + Acyl-carrier protein + CO2 (R10124, EC 2.3.1.47). Catalysed by 8-amino-7-oxononanoate synthase: bioF (SPC_0791).
(2) New starting compound: Pimeloyl-CoA => 8-Amino-7-oxononanoate. Pimeloyl-CoA + L-Alanine <=> 8-Amino-7-oxononanoate + CoA + CO2 (R03210, EC 2.3.1.47). Catalysed by 8-amino-7-oxononanoate synthase: bioF.
(3) 8-Amino-7-oxononanoate => 7,8-Diaminononanoate. S-Adenosyl-L-methionine + 8-Amino-7-oxononanoate <=> S-Adenosyl-4-methylthio-2-oxobutanoate + 7,8-Diaminononanoate (R03231, EC 2.6.1.62). Catalysed by adenosylmethionine---8-amino-7-oxononanoate aminotransferase: bioA (SPC_0789).
(4) 7,8-Diaminononanoate => Dethiobiotin. ATP + 7,8-Diaminononanoate + CO2 <=> ADP + Orthophosphate + Dethiobiotin (R03182, EC 6.3.3.3). Catalysed by dethiobiotin synthetase: bioD (SPC_0793), bioD (SPC_2240).
(5) Dethiobiotin => Biotin. Dethiobiotin + Sulfur donor + 2 S-Adenosyl-L-methionine + 2 e- + 2 H+ <=> Biotin + 2 L-Methionine + 2 5'-Deoxyadenosine (R01078, EC 2.8.1.6). Catalysed by biotin synthase: bioB (SPC_0790).

## Further reactions
  8-Amino-7-(carboxyamino)nonanoate => Dethiobiotin. 8-Amino-7-(carboxyamino)nonanoate + ATP <=> Dethiobiotin + ADP + Orthophosphate (R12934, EC 6.3.3.3). Catalysed by dethiobiotin synthetase: bioD.
  Biotin => Biotinyl-5'-AMP. ATP + Biotin <=> Diphosphate + Biotinyl-5'-AMP (R01074, EC 6.3.4.15). Catalysed by BirA family transcriptional regulator, biotin operon repressor / biotin---[acetyl-CoA-carboxylase] ligase: birA (SPC_3975).
  Biotinyl-5'-AMP => Holo-[carboxylase]. Biotinyl-5'-AMP + Apo-[carboxylase] <=> AMP + Holo-[carboxylase] (R05145, EC 6.3.4.15). Catalysed by BirA family transcriptional regulator, biotin operon repressor / biotin---[acetyl-CoA-carboxylase] ligase: birA.

## Modules complete in this genome
  Biotin biosynthesis, pimeloyl-ACP/CoA => biotin (M00123)
  Pimeloyl-ACP biosynthesis, BioC-BioH pathway, malonyl-ACP => pimeloyl-ACP (M00572)
